Pathway: Aminoacyl-tRNA biosynthesis - Halomonas sp. M1
KEGG pathway hamz00970
Organism: Halomonas sp. M1 (Prokaryotes > Bacteria > other Gammaproteobacteria > Halomonas)
Genes are placed on KEGG's reference pathway by orthology. The organism may not use every step.
Only part of this genome's gene assignments is listed here.
Class: Genetic Information Processing > Translation

## Reactions
- L-Tyrosine => L-Tyrosyl-tRNA(Tyr). ATP + L-Tyrosine + tRNA(Tyr) <=> AMP + Diphosphate + L-Tyrosyl-tRNA(Tyr) (R02918, EC 6.1.1.1). Catalysed by tyrosyl-tRNA synthetase: tyrS (P8S55_08575).
- L-Alanine => L-Alanyl-tRNA. ATP + L-Alanine + tRNA(Ala) <=> AMP + Diphosphate + L-Alanyl-tRNA (R03038, EC 6.1.1.7). Catalysed by alanyl-tRNA synthetase: alaS (P8S55_14960).
- L-Arginine => L-Arginyl-tRNA(Arg). ATP + L-Arginine + tRNA(Arg) <=> AMP + Diphosphate + L-Arginyl-tRNA(Arg) (R03646, EC 6.1.1.19). Catalysed by arginyl-tRNA synthetase: argS (P8S55_07880).
- L-Asparaginyl-tRNA(Asn) => L-Aspartyl-tRNA(Asn). L-Asparaginyl-tRNA(Asn) + L-Glutamate + Orthophosphate + ADP <=> L-Aspartyl-tRNA(Asn) + L-Glutamine + ATP + H2O (R04212, EC 6.3.5.6). Catalysed by aspartyl-tRNA(Asn)/glutamyl-tRNA(Gln) amidotransferase subunit B: gatB (P8S55_04225); aspartyl-tRNA(Asn)/glutamyl-tRNA(Gln) amidotransferase subunit C: gatC (P8S55_04215).
- L-Cysteine => L-Cysteinyl-tRNA(Cys). ATP + L-Cysteine + tRNA(Cys) <=> AMP + Diphosphate + L-Cysteinyl-tRNA(Cys) (R03650, EC 6.1.1.16). Catalysed by cysteinyl-tRNA synthetase: cysS (P8S55_01605).
- Glutaminyl-tRNA => L-Glutamyl-tRNA(Gln). Glutaminyl-tRNA + L-Glutamate + Orthophosphate + ADP <=> L-Glutamyl-tRNA(Gln) + L-Glutamine + ATP + H2O (R03905, EC 6.3.5.7). Catalysed by aspartyl-tRNA(Asn)/glutamyl-tRNA(Gln) amidotransferase subunit B: gatB; aspartyl-tRNA(Asn)/glutamyl-tRNA(Gln) amidotransferase subunit C: gatC.
- Glycine => Glycyl-tRNA(Gly). ATP + Glycine + tRNA(Gly) <=> AMP + Diphosphate + Glycyl-tRNA(Gly) (R03654, EC 6.1.1.14). Catalysed by glycyl-tRNA synthetase alpha chain: glyQ (P8S55_11385); glycyl-tRNA synthetase beta chain: glyS (P8S55_11380).
- L-Histidine => L-Histidyl-tRNA(His). ATP + L-Histidine + tRNA(His) <=> AMP + Diphosphate + L-Histidyl-tRNA(His) (R03655, EC 6.1.1.21). Catalysed by histidyl-tRNA synthetase: hisS (P8S55_14510).
- L-Isoleucine => L-Isoleucyl-tRNA(Ile). ATP + L-Isoleucine + tRNA(Ile) <=> AMP + Diphosphate + L-Isoleucyl-tRNA(Ile) (R03656, EC 6.1.1.5). Catalysed by isoleucyl-tRNA synthetase: ileS (P8S55_13410).
- L-Leucine => L-Leucyl-tRNA. ATP + L-Leucine + tRNA(Leu) <=> AMP + Diphosphate + L-Leucyl-tRNA (R03657, EC 6.1.1.4). Catalysed by leucyl-tRNA synthetase: leuS (P8S55_00930).
- L-Lysine => L-Lysyl-tRNA. ATP + L-Lysine + tRNA(Lys) <=> AMP + Diphosphate + L-Lysyl-tRNA (R03658, EC 6.1.1.6). Catalysed by lysyl-tRNA synthetase, class II: lysS (P8S55_13795).
- L-Methionine => L-Methionyl-tRNA. ATP + L-Methionine + tRNA(Met) <=> AMP + Diphosphate + L-Methionyl-tRNA (R03659, EC 6.1.1.10). Catalysed by methionyl-tRNA synthetase: metG (P8S55_02575).
- L-Methionyl-tRNA + 10-Formyltetrahydrofolate <=> Tetrahydrofolate + N-Formylmethionyl-tRNA (R03940, EC 2.1.2.9). Catalysed by methionyl-tRNA formyltransferase: fmt (P8S55_14440).
- L-Phenylalanine => L-Phenylalanyl-tRNA(Phe). ATP + L-Phenylalanine + tRNA(Phe) <=> AMP + Diphosphate + L-Phenylalanyl-tRNA(Phe) (R03660, EC 6.1.1.20). Catalysed by phenylalanyl-tRNA synthetase alpha chain: pheS (P8S55_01530); phenylalanyl-tRNA synthetase beta chain: pheT (P8S55_01535).
- L-Serine => L-Seryl-tRNA(Ser). ATP + L-Serine + tRNA(Ser) <=> AMP + Diphosphate + L-Seryl-tRNA(Ser) (R03662, EC 6.1.1.11). Catalysed by seryl-tRNA synthetase: serS (P8S55_16835).
- L-Threonine => L-Threonyl-tRNA(Thr). ATP + L-Threonine + tRNA(Thr) <=> AMP + Diphosphate + L-Threonyl-tRNA(Thr) (R03663, EC 6.1.1.3). Catalysed by threonyl-tRNA synthetase: thrS (P8S55_01510).
- L-Aspartate => L-Aspartyl-tRNA(Asp). tRNA(Asp) + L-Aspartate + ATP <=> L-Aspartyl-tRNA(Asp) + Diphosphate + AMP (R05577, EC 6.1.1.12). Catalysed by aspartyl-tRNA synthetase: aspS (P8S55_02220).
- L-Glutamate => L-Glutamyl-tRNA(Glu). tRNA(Glu) + L-Glutamate + ATP <=> L-Glutamyl-tRNA(Glu) + Diphosphate + AMP (R05578, EC 6.1.1.17). Catalysed by glutamyl-tRNA synthetase: gltX (P8S55_06045).
- L-Serine => L-Seryl-tRNA(Sec). ATP + L-Serine + tRNA(Sec) <=> AMP + Diphosphate + L-Seryl-tRNA(Sec) (R08218, EC 6.1.1.11). Catalysed by seryl-tRNA synthetase: serS.

## Other genes on the map
- P8S55_02315: tRNA-His [K14226]
- P8S55_11700: tRNA-Ile [K14227]
